One subsystem of Evidenced-Zma-Model_SEED_model (cropsinsilico/tissue-specific-FBA-models), a genome-scale metabolic model of Zea mays: 37 reactions and 49 genes.
The model file names no subsystems; reactions are grouped by the subsystem or pathway that their identifiers have in BiGG, VMH, KEGG or MetaCyc, so a group may be only a fragment of its pathway.

reaction | equation | compartment | EC | gene rule | PMID
Geranylgeranyl-diphosphate geranylgeranyl-diphosphate geranylgeranyltransferase | 2 Geranylgeranyl diphosphate → PPi + Prephytoene diphosphate + H+ | cytosol_0 | 2.5.1.32 | GRMZM2G300348_T03.CDS or GRMZM2G300348_T02.CDS or GRMZM2G300348_T04.CDS or GRMZM2G300348_T01.CDS | -
prephytoene diphosphate geranylgeranyl-diphosphate geranylgeranyltransferase | Prephytoene diphosphate → PPi + 15-cis-Phytoene + H+ | cytosol_0 | 2.5.1.32 | GRMZM2G300348_T03.CDS or GRMZM2G300348_T02.CDS or GRMZM2G300348_T04.CDS or GRMZM2G300348_T01.CDS | -
prephytoene-diphosphate synthase d0 | 2 Geranylgeranyl diphosphate → PPi + Prephytoene diphosphate + H+ | plastid_0 | 2.5.1.32 | GRMZM2G300348_T03.CDS or GRMZM2G300348_T02.CDS or GRMZM2G300348_T04.CDS or GRMZM2G300348_T01.CDS | -
prephytoene-diphosphate synthase d0 | Prephytoene diphosphate → PPi + 15-cis-Phytoene + H+ | plastid_0 | 2.5.1.32 | GRMZM2G300348_T03.CDS or GRMZM2G300348_T02.CDS or GRMZM2G300348_T04.CDS or GRMZM2G300348_T01.CDS | -
xanthoxin:NAD+ oxidoreductase | Xanthoxin + NAD ⇌ Abscisic aldehyde + NADH + H+ | cytosol_0 | 1.1.1.288 | GRMZM2G332976_T05.CDS or GRMZM2G332976_T02.CDS or GRMZM2G332976_T01.CDS or GRMZM2G332976_T04.CDS or GRMZM2G332976_T03.CDS | -
abscisate,NADPH:oxygen oxidoreductase (8'-hydroxylating) | NADPH + H+ + O2 + (-)-ABA → 8'-Hydroxyabscisate + NADP + H2O | cytosol_0 | 1.14.13.93 | GRMZM2G002142_T01.CDS or GRMZM2G065928_T03.CDS or GRMZM2G179147_T01.CDS or GRMZM2G179147_T02.CDS or GRMZM2G126505_T01.CDS or GRMZM2G126505_T02.CDS or GRMZM2G065928_T02.CDS or GRMZM2G065928_T01.CDS or GRMZM2G105954_T01.CDS or GRMZM2G105954_T02.CDS | -
(+)-ABA 8'-hydroxylase | NADPH + H+ + O2 + (-)-ABA → 8'-Hydroxyabscisate + NADP + H2O | endoplasmic_Reticulum_0 | 1.14.13.93 | GRMZM2G126505_T01.CDS or GRMZM2G126505_T02.CDS or GRMZM2G179147_T01.CDS or GRMZM2G179147_T02.CDS | -
7 9 7 9-tetracis-lycopene cis-trans-isomerase | 7,9,7',9'-Tetra-cis-lycopene ⇌ Lycopene | cytosol_0 | 5.2.1.13 | GRMZM2G108457_T01.CDS or GRMZM2G106531_T01.CDS or GRMZM2G106531_T02.CDS or GRMZM2G108457_T02.CDS | -
carotenoid beta-end group lyase decyclizing | Lycopene → gamma-Carotene | cytosol_0 | 5.5.1.19 | GRMZM5G849107_T02.CDS or GRMZM5G849107_T01.CDS | -
carotenoid beta-end group lyase decyclizing | gamma-Carotene → beta-Carotene | cytosol_0 | 5.5.1.19 | GRMZM5G849107_T02.CDS or GRMZM5G849107_T01.CDS | -
beta-carotene NADH oxygen 3-oxidoreductase | H+ + O2 + NADH + beta-Carotene → H2O + NAD + beta-Cryptoxanthin | cytosol_0 | 1.14.13.129 | GRMZM2G152135_T02.CDS or GRMZM2G152135_T01.CDS or GRMZM2G152135_T03.CDS or GRMZM2G152135_T07.CDS or GRMZM2G152135_T04.CDS or GRMZM2G152135_T06.CDS or GRMZM5G826824_T01.CDS or GRMZM2G164318_T01.CDS or GRMZM2G152135_T05.CDS or GRMZM2G163683_T01.CDS or GRMZM2G163683_T02.CDS | -
beta-cryptoxanthin NADH oxygen 3-oxidoreductase | H+ + O2 + NADH + beta-Cryptoxanthin → H2O + Zeaxanthin + NAD | cytosol_0 | 1.14.13.129 | GRMZM2G152135_T02.CDS or GRMZM2G152135_T01.CDS or GRMZM2G152135_T03.CDS or GRMZM2G152135_T07.CDS or GRMZM2G152135_T04.CDS or GRMZM2G152135_T06.CDS or GRMZM2G164318_T01.CDS or GRMZM5G826824_T01.CDS or GRMZM2G152135_T05.CDS | -
zeaxanthin,NADH:oxygen oxidoreductase | H+ + O2 + NADH + Zeaxanthin → Antheraxanthin + H2O + NAD | cytosol_0 | 1.14.13.90 | GRMZM2G127139_T01.CDS or GRMZM2G127139_T02.CDS or GRMZM2G136344_T01.CDS or GRMZM2G136344_T02.CDS | -
zeaxanthin,NADH:oxygen oxidoreductase | H+ + O2 + NADH + Antheraxanthin → Violaxanthin + H2O + NAD | cytosol_0 | 1.14.13.90 | GRMZM2G127139_T01.CDS or GRMZM2G127139_T02.CDS or GRMZM2G136344_T01.CDS or GRMZM2G136344_T02.CDS | -
violaxanthin:ascorbate oxidoreductase | Violaxanthin + L-Ascorbate ⇌ Dehydroascorbate + Antheraxanthin + H2O | cytosol_0 | 1.10.99.3 | GRMZM2G027219_T01.CDS | -
antheraxanthin:ascorbate oxidoreductase | L-Ascorbate + Antheraxanthin ⇌ Dehydroascorbate + H2O + Zeaxanthin | cytosol_0 | 1.10.99.3 | GRMZM2G027219_T01.CDS | -
zeaxanthin,NADPH:oxygen oxidoreductase | NADPH + H+ + O2 + Zeaxanthin → NADP + Antheraxanthin + H2O | cytosol_0 | 1.14.13.90 | GRMZM2G127139_T01.CDS or GRMZM2G127139_T02.CDS or GRMZM2G136344_T01.CDS or GRMZM2G136344_T02.CDS | -
zeaxanthin,NAD(P)H:oxygen oxidoreductase | NADPH + H+ + O2 + Antheraxanthin → Violaxanthin + NADP + H2O | cytosol_0 | 1.14.13.90 | GRMZM2G127139_T01.CDS or GRMZM2G127139_T02.CDS or GRMZM2G136344_T01.CDS or GRMZM2G136344_T02.CDS | -
carotenoid psi-end group lyase decyclizing | Lycopene ⇌ delta-Carotene | cytosol_0 | 5.5.1.18 | GRMZM2G301513_T01.CDS or GRMZM2G070961_T01.CDS or GRMZM2G012966_T03.CDS or GRMZM2G012966_T02.CDS or GRMZM2G070961_T03.CDS or GRMZM2G070961_T02.CDS or GRMZM2G012966_T01.CDS | -
carotenoid beta-end group lyase decyclizing | delta-Carotene ⇌ alpha-Carotene | cytosol_0 | 5.5.1.19 | GRMZM5G849107_T02.CDS or GRMZM5G849107_T01.CDS | -
carotenoid psi-end group lyase decyclizing | delta-Carotene → epsilon-Carotene | cytosol_0 | 5.5.1.18 | GRMZM2G301513_T01.CDS or GRMZM2G070961_T01.CDS or GRMZM2G012966_T03.CDS or GRMZM2G012966_T02.CDS or GRMZM2G070961_T03.CDS or GRMZM2G070961_T02.CDS or GRMZM2G012966_T01.CDS | -
7,9,7',9'-tetracis-lycopene cis-trans-isomerase | 7,9,7',9'-Tetra-cis-lycopene ⇌ Lycopene | plastid_0 | 5.2.1.- | GRMZM2G108457_T01.CDS or GRMZM2G106531_T01.CDS or GRMZM2G106531_T02.CDS or GRMZM2G108457_T02.CDS | -
lycopene beta-cyclase d0 | Lycopene ⇌ gamma-Carotene | plastid_0 | 5.5.1.19 | GRMZM5G849107_T02.CDS or GRMZM5G849107_T01.CDS | -
lycopene beta-cyclase d0 | gamma-Carotene ⇌ beta-Carotene | plastid_0 | 5.5.1.19 | GRMZM5G849107_T02.CDS or GRMZM5G849107_T01.CDS | -
CrtZ | H+ + O2 + NADH + beta-Carotene → H2O + NAD + beta-Cryptoxanthin | plastid_0 | 1.14.13.129 | GRMZM2G152135_T02.CDS or GRMZM2G152135_T01.CDS or GRMZM2G152135_T03.CDS or GRMZM2G152135_T07.CDS or GRMZM2G152135_T04.CDS or GRMZM2G152135_T06.CDS or GRMZM2G164318_T01.CDS or GRMZM2G152135_T05.CDS | -
CrtZ | H+ + O2 + NADH + beta-Cryptoxanthin → H2O + Zeaxanthin + NAD | plastid_0 | 1.14.13.129 | GRMZM2G152135_T02.CDS or GRMZM2G152135_T01.CDS or GRMZM2G152135_T03.CDS or GRMZM2G152135_T07.CDS or GRMZM2G152135_T04.CDS or GRMZM2G152135_T06.CDS or GRMZM2G164318_T01.CDS or GRMZM2G152135_T05.CDS | -
zeaxanthin NADPH oxygen oxidoreductase d0 | H+ + O2 + NADH + Zeaxanthin → Antheraxanthin + H2O + NAD | plastid_0 | 1.14.13.90 | GRMZM2G127139_T01.CDS or GRMZM2G127139_T02.CDS or GRMZM2G136344_T01.CDS or GRMZM2G136344_T02.CDS | -
antheraxanthin epoxidase d0 | H+ + O2 + NADH + Antheraxanthin ⇌ Violaxanthin + H2O + NAD | plastid_0 | 1.14.13.90 | GRMZM2G127139_T01.CDS or GRMZM2G127139_T02.CDS or GRMZM2G136344_T01.CDS or GRMZM2G136344_T02.CDS | -
violaxanthin ascorbate oxidoreductase d0 | Violaxanthin + L-Ascorbate ⇌ Dehydroascorbate + Antheraxanthin + H2O | plastid_0 | 1.10.99.3 | GRMZM2G027219_T01.CDS | -
violaxanthin ascorbate oxidoreductase d0 | L-Ascorbate + Antheraxanthin ⇌ Dehydroascorbate + H2O + Zeaxanthin | plastid_0 | 1.10.99.3 | GRMZM2G027219_T01.CDS | -
zeaxanthin NADPH oxygen oxidoreductase d0 | NADPH + H+ + O2 + Zeaxanthin → NADP + Antheraxanthin + H2O | plastid_0 | 1.14.13.90 | GRMZM2G127139_T01.CDS or GRMZM2G127139_T02.CDS or GRMZM2G136344_T01.CDS or GRMZM2G136344_T02.CDS | -
antheraxanthin epoxidase d0 | NADPH + H+ + O2 + Antheraxanthin ⇌ Violaxanthin + NADP + H2O | plastid_0 | 1.14.13.90 | GRMZM2G127139_T01.CDS or GRMZM2G127139_T02.CDS or GRMZM2G136344_T01.CDS or GRMZM2G136344_T02.CDS | -
lycopene epsilon-cyclase d0 | Lycopene → delta-Carotene | plastid_0 | 5.5.1.18 | GRMZM2G301513_T01.CDS or GRMZM2G070961_T01.CDS or GRMZM2G012966_T03.CDS or GRMZM2G012966_T02.CDS or GRMZM2G070961_T03.CDS or GRMZM2G070961_T02.CDS or GRMZM2G012966_T01.CDS | -
RXN1F-148 | delta-Carotene → alpha-Carotene | plastid_0 | 5.5.1.19 | GRMZM5G849107_T02.CDS or GRMZM5G849107_T01.CDS | -
RXN-8028 | delta-Carotene → epsilon-Carotene | plastid_0 | 5.5.1.18 | GRMZM2G301513_T01.CDS or GRMZM2G070961_T01.CDS or GRMZM2G012966_T03.CDS or GRMZM2G012966_T02.CDS or GRMZM2G070961_T03.CDS or GRMZM2G070961_T02.CDS or GRMZM2G012966_T01.CDS | -
9 15 9-tricis-zeta-carotene cis-trans-isomerase | (6E,10Z,12E,14E,16Z,18E,20E,22Z,26E)-2,6,10,14,19,23,27,31-octamethyldotriaconta-2,6,10,12,14,16,18,20,22,26,30-undecaene ⇌ 9,9'-Di-cis-zeta-carotene | cytosol_0 | 5.2.1.12 | GRMZM2G011746_T01.CDS | -
9 15 9-tricis-zeta-carotene cis-trans-isomerase d0 | (6E,10Z,12E,14E,16Z,18E,20E,22Z,26E)-2,6,10,14,19,23,27,31-octamethyldotriaconta-2,6,10,12,14,16,18,20,22,26,30-undecaene ⇌ 9,9'-Di-cis-zeta-carotene | plastid_0 | 5.2.1.12 | GRMZM2G011746_T01.CDS | -

Genes: GRMZM2G300348_T03.CDS, GRMZM2G300348_T02.CDS, GRMZM2G300348_T04.CDS, GRMZM2G300348_T01.CDS, GRMZM5G849107_T02.CDS, GRMZM5G849107_T01.CDS, GRMZM2G127139_T01.CDS, GRMZM2G127139_T02.CDS, GRMZM2G136344_T01.CDS, GRMZM2G136344_T02.CDS, GRMZM2G332976_T05.CDS, GRMZM2G332976_T02.CDS, GRMZM2G332976_T01.CDS, GRMZM2G332976_T04.CDS, GRMZM2G332976_T03.CDS, GRMZM2G301513_T01.CDS, GRMZM2G070961_T01.CDS, GRMZM2G012966_T03.CDS, GRMZM2G012966_T02.CDS, GRMZM2G070961_T03.CDS, GRMZM2G070961_T02.CDS, GRMZM2G012966_T01.CDS, GRMZM2G027219_T01.CDS, GRMZM2G002142_T01.CDS, GRMZM2G065928_T03.CDS, GRMZM2G179147_T01.CDS, GRMZM2G179147_T02.CDS, GRMZM2G126505_T01.CDS, GRMZM2G126505_T02.CDS, GRMZM2G065928_T02.CDS, GRMZM2G065928_T01.CDS, GRMZM2G105954_T01.CDS, GRMZM2G105954_T02.CDS, GRMZM2G108457_T01.CDS, GRMZM2G106531_T01.CDS, GRMZM2G106531_T02.CDS, GRMZM2G108457_T02.CDS, GRMZM2G152135_T02.CDS, GRMZM2G152135_T01.CDS, GRMZM2G152135_T03.CDS, GRMZM2G152135_T07.CDS, GRMZM2G152135_T04.CDS, GRMZM2G152135_T06.CDS, GRMZM5G826824_T01.CDS, GRMZM2G164318_T01.CDS, GRMZM2G152135_T05.CDS, GRMZM2G163683_T01.CDS, GRMZM2G163683_T02.CDS, GRMZM2G011746_T01.CDS

Subsystem: Carotenoid biosynthesis